# De Novo Triacylglycerol Biosynthesis TG(14:1(9Z)/16:0/22:1(13Z)) (SMP0088423, PW089442)

Organism: Rattus norvegicus
Category: Metabolic

## Summary
A triglyceride (TG, triacylglycerol, TAG, or triacylglyceride) is an ester derived from glycerol and three fatty acids. Triglycerides are the main constituents of body fat in humans and other animals, as well as vegetable fat. They are also present in the blood to enable the bidirectional transference of adipose fat and blood glucose from the liver, and are a major component of human skin oils (Wikipedia). De novo biosynthesis of triglycerides is also known as the phosphatidic acid pathway, and it is mainly associated with the liver and adipose tissue. All membrane-localized enzymes are coloured dark green in the image. First, dihydroxyacetone phosphate (or glycerone phosphate) from glycolysis is used by the cytosolic enzyme glycerol-3-phosphate dehydrogenase [NAD(+)] to synthesize sn-glycerol 3-phosphate. Second, the mitochondrial outer membrane enzyme glycerol-3-phosphate acyltransferase esterifies an acyl-group to the sn-1 position of sn-glycerol 3-phosphate to form 1-acyl-sn-glycerol 3-phosphate (lysophosphatidic acid or LPA). The next three steps are localized to the endoplasmic reticulum membrane. The enzyme 1-acyl-sn-glycerol-3-phosphate acyltransferase converts LPA into phosphatidic acid (1,2-diacyl-sn-glycerol 3-phosphate) by esterifying an acyl-group to the sn-2 position of the glycerol backbone. Next, magnesium-dependent phosphatidate phosphatase catalyzes the conversion of phosphatidic acid into diacylglycerol. Last, the enzyme diacylglycerol O-acyltransferase synthesizes triacylglycerol from diacylglycerol and a fatty acyl-CoA.

## Steps
1. NADH + Dihydroxyacetone phosphate + Hydrogen Ion => NAD + Glycerol 3-phosphate; catalysed by Glycerol-3-phosphate dehydrogenase [NAD(+)], cytoplasmic (Gpd1l)
2. Myristoleoyl-CoA + Glycerol 3-phosphate => Coenzyme A + LPA(14:1(9Z)/0:0); catalysed by Glycerol-3-phosphate acyltransferase 2, mitochondrial (Gpat2)
3. Transport: LPA(14:1(9Z)/0:0) [Mitochondrial Outer Membrane] => LPA(14:1(9Z)/0:0) [Endoplasmic Reticulum Membrane]
4. Palmityl-CoA + LPA(14:1(9Z)/0:0) => Coenzyme A + PA(14:1(9Z)/16:0); catalysed by 1-acylglycerol-3-phosphate O-acyltransferase 1
5. Water + PA(14:1(9Z)/16:0) => Phosphate + DG(14:1(9Z)/16:0/0:0); catalysed by Lipin 2
6. DG(14:1(9Z)/16:0/0:0) + Erucoyl-CoA => TG(14:1(9Z)/16:0/22:1(13Z)) + Coenzyme A; catalysed by Diacylglycerol O-acyltransferase (Dgat1)

## Linked pathways
Glycolysis via Dihydroxyacetone phosphate

## Proteins
Glycerol-3-phosphate dehydrogenase [NAD(+)] (Gpd1l, D3ZAP9); Glycerol-3-phosphate acyltransferase 2, mitochondrial (Gpat2, D3ZI76); 1-acylglycerol-3-phosphate O-acyltransferase 1; Lipin 2; Diacylglycerol O-acyltransferase 1 (Dgat1, Q9ERM3)

## Metabolites
Coenzyme A; DG(14:1(9Z)/16:0/0:0); Dihydroxyacetone phosphate; Erucoyl-CoA; Glycerol 3-phosphate; Hydrogen Ion; LPA(14:1(9Z)/0:0); Myristoleoyl-CoA; NAD; NADH; PA(14:1(9Z)/16:0); Palmityl-CoA; Phosphate; TG(14:1(9Z)/16:0/22:1(13Z)); Water